Pyruvate metabolism in Escherichia coli 2866750
Subsystem of AGORA2 Escherichia coli 2866750, a genome-scale metabolic model of Escherichia coli 2866750, version 2.01. It holds 34 reactions and 69 genes.

1. L-Citramalyl-CoA hydro-lyase
   (3S)-citramalyl-CoA(5-) <=> Water + itaconyl-CoA(5-)  (cytosol)
   Genes: EC2866750_RS21175

2. aldehyde dehydrogenase (aminoacetaldehyde, nad[c]), EC 1.2.1.3
   Aminoacetaldehyde + Water + Nicotinamide adenine dinucleotide <=> Glycine + 2 proton + Nicotinamide adenine dinucleotide - reduced  (cytosol)
   Genes: WP_001075711.1 or WP_000183978.1 or WP_000115948.1 or WP_000153502.1

3. (R)-Acetoin racemase
   (R)-Acetoin <=> (S)-Acetoin  (cytosol)
   Genes: EC2866750_RS19470 or WP_000816280.1

4. 2-Oxogluterate synthase, EC 1.2.4.2, 1.8.1.4, 2.3.1.61
   Carbon dioxide + Nicotinamide adenine dinucleotide - reduced + Succinyl-CoA => 2-Oxoglutarate + Coenzyme A + Nicotinamide adenine dinucleotide  (cytosol)
   Genes: EC2866750_RS13220 or EC2866750_RS13225

5. alcohol dehydrogenase (glycerol), EC 1.1.1.1
   D-Glyceraldehyde + proton + Nicotinamide adenine dinucleotide - reduced <=> Glycerol + Nicotinamide adenine dinucleotide  (cytosol)
   Genes: EC2866750_RS06615 or WP_000737340.1 or EC2866750_RS07610 or EC2866750_RS20620 or EC2866750_RS01695 or EC2866750_RS24340 or WP_001349988.1

6. Lactaldehyde Dehydrogenase, EC 1.2.1.22
   Water + (S)-lactaldehyde + Nicotinamide adenine dinucleotide => 2 proton + L-lactate + Nicotinamide adenine dinucleotide - reduced  (cytosol)
   Genes: EC2866750_RS20615 or EC2866750_RS07405

7. S lactate acetaldehyde lyase formate forming
   L-lactate => Acetaldehyde + Formate  (cytosol)
   Genes: EC2866750_RS24840

8. acetaldehyde dehydrogenase (acetylating), EC 1.2.1.10
   Acetaldehyde + Coenzyme A + Nicotinamide adenine dinucleotide <=> Acetyl-CoA + proton + Nicotinamide adenine dinucleotide - reduced  (cytosol)
   Genes: WP_000044303.1 or EC2866750_RS06615 or EC2866750_RS13520

9. Acetyl-CoA:carbon-dioxide ligase (ADP-forming), EC 6.4.1.2
   Acetyl-CoA + Carboxybiotin-carboxyl-carrier protein => Holocarboxylase (biotin covalent bound to Lys residue of apoC) + Malonyl-CoA  (cytosol)
   Genes: EC2866750_RS00915 and EC2866750_RS12385

10. Pyruvate-flavodoxin oxidoreductase (EC 1.2.7.-), EC 1.2.7.1
   Acetyl-CoA + Carbon dioxide + Reduced ferredoxin <=> Coenzyme A + Oxidized ferredoxin + proton + Pyruvate  (cytosol)
   Genes: EC2866750_RS07240

11. 2-aceto-2-hydroxybutanoate synthase, EC 2.2.1.6
   2-Oxobutanoate + proton + Pyruvate => (S)-2-Aceto-2-hydroxybutanoate + Carbon dioxide  (cytosol)
   Genes: WP_000168480.1 or WP_001315617.1

12. 4-hydroxy-2-oxohexanoate pyruvate-lyase (propanal-forming)
   Propanal + Pyruvate <=> 4-Hydroxy-2-oxohexanoate  (cytosol)
   Genes: WP_001013499.1 or EC2866750_RS01865

13. D-Lactate Dehydrogenase, EC 1.1.1.28
   D-lactate + Nicotinamide adenine dinucleotide <=> proton + Nicotinamide adenine dinucleotide - reduced + Pyruvate  (cytosol)
   Genes: (EC2866750_RS07255 or EC2866750_RS11490 or WP_000097369.1) or (EC2866750_RS11490 or EC2866750_RS07255 or WP_000097369.1)

14. pyruvate formate lyase, EC 2.3.1.54
   Coenzyme A + Pyruvate => Acetyl-CoA + Formate  (cytosol)
   Genes: (EC2866750_RS22620 or EC2866750_RS04275 or EC2866750_RS18115) or (EC2866750_RS04280 or EC2866750_RS22625 or EC2866750_RS04710)

15. phosphotransacetylase, EC 2.3.1.8
   Acetyl-CoA + hydrogenphosphate <=> Acetyl phosphate + Coenzyme A  (cytosol)
   Genes: WP_001388156.1 or WP_000086722.1 or EC2866750_RS12290

16. acetate kinase, EC 2.7.2.1
   Acetate + ATP <=> Acetyl phosphate + ADP  (cytosol)
   Genes: (EC2866750_RS12285 or EC2866750_RS18120 or WP_000095707.1) or (WP_001356028.1 or EC2866750_RS18120)

17. acylphosphatase (2), EC 3.6.1.7
   Acetyl phosphate + Water => Acetate + proton + hydrogenphosphate  (cytosol)
   Genes: EC2866750_RS05070

18. Pyrophosphate:acetate phosphotransferase
   Acetate + Diphosphate => Acetyl phosphate + hydrogenphosphate  (cytosol)
   Genes: EC2866750_RS01660 or EC2866750_RS02695 or WP_000855388.1 or WP_000661649.1

19. Formate-hydrogen lyase, EC 1.2.1.2, 1.12.1.2
   Formate + proton => Carbon dioxide + Hydrogen  (cytosol)

20. pyruvate oxidase, EC 1.2.2.2
   Water + Pyruvate + Ubiquinone-8 => Acetate + Carbon dioxide + Ubiquinol-8  (cytosol)
   Genes: EC2866750_RS04520

21. pyruvate oxidase, EC 1.2.3.3
   proton + O2 + hydrogenphosphate + Pyruvate => Acetyl phosphate + Carbon dioxide + Hydrogen peroxide  (cytosol)
   Genes: WP_001558169.1

22. L-Lactate dehydrogenase, irreversible
   2 Ferricytochrome c + L-lactate => 2 Ferrocytochrome C + 2 proton + Pyruvate  (cytosol)
   Genes: EC2866750_RS20725

23. L-Lactate dehydrogenase (ubiquinone), EC 1.1.2.3
   L-lactate + Ubiquinone-8 => Pyruvate + Ubiquinol-8  (cytosol)
   Genes: EC2866750_RS20725

24. L-Lactate dehydrogenase (menaquinone), EC 1.1.2.3
   L-lactate + Menaquinone 8 => Menaquinol 8 + Pyruvate  (cytosol)
   Genes: EC2866750_RS20725

25. Lactaldehyde reductase (glycolaldehyde)
   glycolaldehyde + proton + Nicotinamide adenine dinucleotide - reduced <=> 1,2-Ethanediol + Nicotinamide adenine dinucleotide  (cytosol)
   Genes: EC2866750_RS15460 or WP_000013588.1

26. Malic Enzyme (NADP), EC 1.1.1.40
   L-malate + Nicotinamide adenine dinucleotide phosphate => Carbon dioxide + Nicotinamide adenine dinucleotide phosphate - reduced + Pyruvate  (cytosol)
   Genes: WP_000342642.1 or EC2866750_RS13560

27. Dihydroxyacetone phosphotransferase, EC 2.7.1.121
   glycerone + Phosphoenolpyruvate => Dihydroxyacetone phosphate + Pyruvate  (cytosol)
   Genes: EC2866750_RS06390 or EC2866750_RS06390 or EC2866750_RS06390 or EC2866750_RS06395 or EC2866750_RS06390 or EC2866750_RS06400

28. Methylglyoxal Synthase, EC 4.2.3.3
   Dihydroxyacetone phosphate => methylglyoxal + hydrogenphosphate  (cytosol)
   Genes: EC2866750_RS05040 or WP_000424181.1

29. Lactoylglutathione Lyase, EC 4.4.1.5
   Reduced glutathione + methylglyoxal => (R)-S-lactoylglutathionate(1-)  (cytosol)
   Genes: EC2866750_RS08595 or WP_001237796.1

30. Hydroxyacylglutathione Hydrolase, EC 3.1.2.6
   Water + (R)-S-lactoylglutathionate(1-) => Reduced glutathione + proton + D-lactate  (cytosol)
   Genes: EC2866750_RS01070 or WP_001052720.1

31. D-Lactate dehydrogenase irreversible, EC 1.1.2.4, 1.1.2.5
   2 Ferricytochrome c + D-lactate => 2 Ferrocytochrome C + 2 proton + Pyruvate  (cytosol)
   Genes: EC2866750_RS11490 or EC2866750_RS07255 or WP_000097369.1

32. D-lactate dehydrogenase, EC 1.1.2.4
   D-lactate + Ubiquinone-8 => Pyruvate + Ubiquinol-8  (cytosol)
   Genes: EC2866750_RS07255 or EC2866750_RS11490 or WP_000097369.1

33. phosphoenolpyruvate carboxylase, EC 4.1.1.31
   Carbon dioxide + Water + Phosphoenolpyruvate => proton + Oxaloacetate + hydrogenphosphate  (cytosol)
   Genes: WP_001005579.1 or EC2866750_RS22645

34. Pyrophosphate:oxaloacetate carboxy-lyase (transphosphorylating)
   Oxaloacetate + Diphosphate => Carbon dioxide + Phosphoenolpyruvate + hydrogenphosphate  (cytosol)
   Genes: EC2866750_RS16205 or WP_000122063.1

Genes: EC2866750_RS21175, WP_001075711.1, WP_000183978.1, WP_000115948.1, WP_000153502.1, WP_000044303.1, EC2866750_RS06615, EC2866750_RS13520, EC2866750_RS00915, EC2866750_RS12385, WP_000168480.1, WP_001315617.1, EC2866750_RS12285, EC2866750_RS18120, WP_000095707.1, WP_001356028.1, EC2866750_RS19470, WP_000816280.1, EC2866750_RS05070, EC2866750_RS13220, EC2866750_RS13225, WP_000737340.1, EC2866750_RS07610, EC2866750_RS20620, EC2866750_RS01695, EC2866750_RS24340, WP_001349988.1, EC2866750_RS06390, EC2866750_RS06395, EC2866750_RS06400, EC2866750_RS11490, EC2866750_RS07255, WP_000097369.1, EC2866750_RS01070, WP_001052720.1, WP_001013499.1, EC2866750_RS01865, EC2866750_RS24840, EC2866750_RS20615, EC2866750_RS07405, EC2866750_RS15460, WP_000013588.1, EC2866750_RS08595, WP_001237796.1, EC2866750_RS20725, WP_000342642.1, EC2866750_RS13560, EC2866750_RS05040, WP_000424181.1, EC2866750_RS22620, EC2866750_RS04275, EC2866750_RS18115, EC2866750_RS04280, EC2866750_RS22625, EC2866750_RS04710, EC2866750_RS07240, EC2866750_RS04520, WP_001005579.1, EC2866750_RS22645, EC2866750_RS01660, EC2866750_RS02695, WP_000855388.1, WP_000661649.1, EC2866750_RS16205, WP_000122063.1, WP_001388156.1, WP_000086722.1, EC2866750_RS12290, WP_001558169.1